AGORA2 Shigella flexneri 4343 70: genome-scale metabolic model of Shigella flexneri 4343 70 (version 2.01)
AGORA2 reconstructs the metabolism of human-associated microbes: drafts from KBase/ModelSEED refined with the DEMETER pipeline (Heinken et al. 2023, PMID 36658342).

The model has 2880 reactions, 2433 metabolites and 798 genes. Metabolites by compartment: cytosol 1415, extracellular space 509, periplasm 509.

Subsystems (reactions, genes):
- Transport, periplasmatic: 1039, 0
- Exchange/demand reaction: 526, 95
- Glycerophospholipid metabolism: 189, 25
- Drug metabolism: 181, 3
- Fatty acid synthesis: 127, 8
- Nucleotide interconversion: 71, 41
- Reactions with no subsystem: 35, 10
- Cell wall biosynthesis: 34, 20
- Glycolysis/gluconeogenesis: 33, 39
- Lipopolysaccharide biosynthesis: 30, 19
- Arginine and proline metabolism: 29, 23
- Valine, leucine, and isoleucine metabolism: 27, 26
- Citric acid cycle: 25, 36
- Ubiquinone and other terpenoid-quinone biosynthesis: 24, 17
- Folate metabolism: 24, 20
- Pyruvate metabolism: 23, 34
- Pentose phosphate pathway: 22, 23
- Methionine and cysteine metabolism: 19, 19
- Peptide metabolism: 18, 7
- Biotin metabolism: 17, 8
- Glycine, serine, alanine, and threonine metabolism: 17, 20
- NAD metabolism: 17, 16
- Vitamin B12 metabolism: 16, 11
- Pentose and glucuronate interconversions: 15, 14
- Terpenoid backbone biosynthesis: 15, 9
- Phenylalanine metabolism: 15, 19
- Vitamin B6 metabolism: 14, 15
- Vitamin B2 metabolism: 14, 13
- Starch and sucrose metabolism: 14, 11
- Aminosugar metabolism: 13, 12
- Purine synthesis: 13, 12
- Tyrosine metabolism: 12, 10
- Purine catabolism: 11, 11
- Thiamine metabolism: 11, 11
- Lysine metabolism: 10, 11
- Tryptophan metabolism: 10, 13
- Fatty acid oxidation: 10, 7
- CoA synthesis: 10, 9
- Pyrimidine catabolism: 10, 6
- Fructose and mannose metabolism: 10, 11
- Glyoxylate and dicarboxylate metabolism: 10, 18
- Glutamate metabolism: 9, 17
- Pyrimidine synthesis: 9, 16
- Glutathione metabolism: 8, 12
- Alanine and aspartate metabolism: 8, 10
- Heme synthesis: 8, 7
- Propanoate metabolism: 7, 11
- Urea cycle: 7, 10
- Galactose metabolism: 7, 7
- Sulfur metabolism: 7, 9
- Nucleotide salvage pathway: 4, 4
- Cholesterol metabolism: 4, 3
- Unassigned: 4, 2
- Butanoate metabolism: 3, 3
- Ascorbate and aldarate metabolism: 3, 2
- Tetrahydrobiopterin metabolism: 3, 2
- Plant polysaccharide degradation: 3, 1
- Inositol phosphate metabolism: 3, 1
- Nitrogen metabolism: 3, 2
- ROS detoxification: 3, 6
- Aminobenzoate degradation: 2, 2
- Others: 2, 2
- Nucleotide sugar metabolism: 2, 2
- tRNA Charging: 2, 2
- Carbon fixation pathways in prokaryotes: 1, 1
- Beta-alanine metabolism: 1, 1
- Transport, extracellular: 1, 0
- Miscellaneous: 1, 1
- Histidine metabolism: 1, 1
- Squalene and cholesterol synthesis: 1, 1
- Oxidative phosphorylation: 1, 1
- Lipoate metabolism: 1, 1
- Selenoamino acid metabolism: 1, 1